One subsystem of universal_model (complicatedZ/CGP), a genome-scale metabolic model of an organism or community that the file does not name: 12 reactions and 22 genes.

- 4-Aminobutanal + H2O + NAD+ → 4-Aminobutanoate + 2 H+ + NADH in the cytosol. Aminobutyraldehyde Dehydrogenase (EC 1.2.1.-, 1.2.1.19, 1.2.1.3), encoded by g.2555.peg.653.
- 4-Aminobutanal + H2O + NADP+ ⇌ 4-Aminobutanoate + 2 H+ + NADPH in the cytosol. 4-Aminobutyraldehyde:nad[c]+ oxidoreductase (EC 1.2.1.3), encoded by DJ41_RS14780 or DJ41_RS22480 or DJ41_RS05420 or DJ41_RS20635 or DJ41_RS16825 or DJ41_RS07685.
- L-aspartate + H+ → beta-alanine + CO2 in the cytosol. Aspartate 1-Decarboxylase (EC 4.1.1.11, 4.1.1.15), encoded by 575584.3.1301.peg.
- beta-alanine + Pyruvate ⇌ L-alanine + 3-oxopropanoate in the cytosol. B-alanine-pyruvate aminotransferase (EC 2.6.1.18), encoded by DJ41_RS16085.
- H2O + NAD+ + Alanopine ⇌ L-alanine + H+ + NADH + Pyruvate in the cytosol. 2,2-iminodipropanoate:NAD+ oxidoreductase (L-alanine-forming), encoded by WP_004638490.1.
- H2O + NAD+ + beta-Alanopine ⇌ beta-alanine + H+ + NADH + Pyruvate in the cytosol. N-(D-1-carboxyethyl)-beta-alanine:NAD+ oxidoreductase(beta-alanine-forming), encoded by HMPREF0015_RS03380.
- H2O + N-Acetyl-beta-alanine ⇌ Acetate + beta-alanine in the cytosol. N-Acetyl-beta-alanine amidohydrolase, encoded by BBBR_RS04075 or BBBR_RS06325 or BBBR_RS00745 or WP_003829137.1 or WP_003830578.1.
- H2O + Anserine ⇌ beta-alanine + 3-Methylhistidine in the cytosol. beta-Alanyl-N(pai)-methyl-L-histidine hydrolase, encoded by WP_004454650.1.
- H2O + 2,3-diaminopropionate ⇌ 2 Ammonium + Pyruvate in the cytosol. 2,3-diaminopropanoate ammonia-lyase, encoded by WP_003827787.1.
- H2O + NAD+ + beta-Aminopropion aldehyde → beta-alanine + 2 H+ + NADH in the cytosol. Beta-Aminopropion Aldehyde:NAD+ Oxidoreductase, encoded by DJ41_RS07685 or DJ41_RS16825 or DJ41_RS22480 or DJ41_RS20635 or DJ41_RS05420 or DJ41_RS14780.
- H2O + 3-hydroxypropanoyl-CoA(4-) → CoA + H+ + 3-hydroxypropionate in the cytosol. 3-Hydroxyisobutyryl-Coenzyme A Hydrolase (EC 3.1.2.4), encoded by HMPREF0015_RS01550 or HMPREF0015_RS09160.
- beta-Alanyl-CoA ⇌ H+ + Ammonium + acryloyl-CoA(4-) in the cytosol. beta-Alanyl-CoA cmmonia-lyase, encoded by WP_004637617.1 or HMPREF0015_RS02350.

Subsystem: Beta-alanine metabolism